A KEGG organism pathway
Organism: Loxodonta africana (African savanna elephant) (Eukaryotes > Animals > Mammals > Proboscidea) (part 7 of 14)
Genes are placed on KEGG's reference pathway by orthology. The organism may not use every step.

Further reactions
- (3S)-Citramalyl-CoA <=> Acetyl-CoA + Pyruvate (R00237, EC 4.1.3.25). Catalysed by (S)-citramalyl-CoA lyase: CLYBL (100672634).
- OPC8-CoA <=> trans-2-Enoyl-OPC8-CoA. OPC8-CoA + FAD <=> trans-2-Enoyl-OPC8-CoA + FADH2 (R07888, EC 1.3.3.6). Catalysed by acyl-CoA oxidase: ACOX3, ACOX1.
- 3-Oxo-OPC8-CoA <=> OPC6-CoA. OPC6-CoA + Acetyl-CoA <=> CoA + 3-Oxo-OPC8-CoA (R07891, EC 2.3.1.16). Catalysed by acetyl-CoA acyltransferase 1: ACAA1.
- OPC6-CoA <=> trans-2-Enoyl-OPC6-CoA. OPC6-CoA + FAD <=> trans-2-Enoyl-OPC6-CoA + FADH2 (R07892, EC 1.3.3.6). Catalysed by acyl-CoA oxidase: ACOX3, ACOX1.
- 3-Oxo-OPC6-CoA <=> OPC4-CoA. OPC4-CoA + Acetyl-CoA <=> CoA + 3-Oxo-OPC6-CoA (R07895, EC 2.3.1.16). Catalysed by acetyl-CoA acyltransferase 1: ACAA1.
- OPC4-CoA <=> trans-2-Enoyl-OPC4-CoA. OPC4-CoA + FAD <=> trans-2-Enoyl-OPC4-CoA + FADH2 (R07896, EC 1.3.3.6). Catalysed by acyl-CoA oxidase: ACOX3, ACOX1.
- 3-Oxo-OPC4-CoA <=> (+)-7-Isojasmonic acid CoA. (+)-7-Isojasmonic acid CoA + Acetyl-CoA <=> CoA + 3-Oxo-OPC4-CoA (R07899, EC 2.3.1.16). Catalysed by acetyl-CoA acyltransferase 1: ACAA1.
- Pyruvate <=> Oxaloacetate. ATP + Pyruvate + HCO3- <=> ADP + Orthophosphate + Oxaloacetate (R00344, EC 6.4.1.1). Catalysed by pyruvate carboxylase: PC (100672755).
- Citrate <=> Acetyl-CoA. ATP + Citrate + CoA <=> ADP + Orthophosphate + Acetyl-CoA + Oxaloacetate (R00352, EC 2.3.3.8). Catalysed by ATP citrate (pro-S)-lyase: ACLY (100667233).
- (2S)-Ethylmalonyl-CoA <=> (2R)-Ethylmalonyl-CoA (R09979, EC 5.1.99.1). Catalysed by methylmalonyl-CoA/ethylmalonyl-CoA epimerase: MCEE.
- 2-Oxoglutarate <=> L-Glutamate. L-Glutamate + NADP+ + H2O <=> 2-Oxoglutarate + Ammonia + NADPH + H+ (R00248, EC 1.4.1.3). Catalysed by glutamate dehydrogenase (NAD(P)+): GLUD1 (100668104).
- D-Erythrose 4-phosphate + Glycerone phosphate <=> Sedoheptulose 1,7-bisphosphate. Sedoheptulose 1,7-bisphosphate <=> Glycerone phosphate + D-Erythrose 4-phosphate (R01829, EC 4.1.2.13). Catalysed by fructose-bisphosphate aldolase, class I: ALDOA, ALDOC, ALDOB.
- 3-Methyl-2-oxobutanoic acid <=> L-Valine. L-Valine + 2-Oxoglutarate <=> 3-Methyl-2-oxobutanoic acid + L-Glutamate (R01214, EC 2.6.1.42). Catalysed by branched-chain amino acid aminotransferase: BCAT2, BCAT1.
- (S)-3-Methyl-2-oxopentanoic acid <=> L-Isoleucine. L-Isoleucine + 2-Oxoglutarate <=> (S)-3-Methyl-2-oxopentanoic acid + L-Glutamate (R02199, EC 2.6.1.42). Catalysed by branched-chain amino acid aminotransferase: BCAT2, BCAT1.
- D-Glycerate <=> 2-Phospho-D-glycerate. D-Glycerate + ATP <=> 2-Phospho-D-glycerate + ADP (R08572, EC 2.7.1.165). Catalysed by glycerate 2-kinase: GLYCTK (100661821).
- L-Glutamate <=> L-Glutamyl-tRNA(Glu). tRNA(Glu) + L-Glutamate + ATP <=> L-Glutamyl-tRNA(Glu) + Diphosphate + AMP (R05578, EC 6.1.1.17). Catalysed by glutamyl-tRNA synthetase: EARS2 (100671213); bifunctional glutamyl/prolyl-tRNA synthetase: EPRS1 (100657292).
- Malonyl-[acp] methyl ester <=> 3-Ketoglutaryl-[acp] methyl ester. Malonyl-[acp] methyl ester + Malonyl-[acyl-carrier protein] <=> 3-Ketoglutaryl-[acp] methyl ester + CO2 + Acyl-carrier protein (R10115, EC 2.3.1.179). Catalysed by 3-oxoacyl-[acyl-carrier-protein] synthase II: OXSM.
- Glutaryl-[acp] methyl ester <=> 3-Ketopimeloyl-[acp] methyl ester. Glutaryl-[acp] methyl ester + Malonyl-[acyl-carrier protein] <=> 3-Ketopimeloyl-[acp] methyl ester + CO2 + Acyl-carrier protein (R10119, EC 2.3.1.179). Catalysed by 3-oxoacyl-[acyl-carrier-protein] synthase II: OXSM.
- Dodecanoyl-[acyl-carrier protein] <=> Dodecanoic acid. Dodecanoyl-[acyl-carrier protein] + H2O <=> Acyl-carrier protein + Dodecanoic acid (R04014, EC 3.1.2.21). Catalysed by medium-chain acyl-[acyl-carrier-protein] hydrolase: OLAH (100675942).
- Uridine <=> alpha-D-Ribose 1-phosphate. Uridine + Orthophosphate <=> Uracil + alpha-D-Ribose 1-phosphate (R01876, EC 2.4.2.3). Catalysed by uridine phosphorylase: UPP1 (100661133), UPP2 (100666332).
- Riboflavin <=> FMN. ATP + Riboflavin <=> ADP + FMN (R00549, EC 2.7.1.26). Catalysed by riboflavin kinase: RFK (100658381).
- FMN <=> FAD. ATP + FMN <=> Diphosphate + FAD (R00161, EC 2.7.7.2). Catalysed by FAD synthetase: FLAD1 (100654332).
- 5-Methoxy-2-methyl-3-(all-trans-polyprenyl)benzene-1,4-diol <=> 3-Demethylubiquinol. 5-Methoxy-2-methyl-3-(all-trans-polyprenyl)benzene-1,4-diol + Reduced acceptor + Oxygen <=> 3-Demethylubiquinol + Acceptor + H2O (R12067, EC 1.14.99.60). Catalysed by 3-demethoxyubiquinol 3-hydroxylase: COQ7.
- L-Cystathionine <=> L-Homocysteine. L-Cystathionine + H2O <=> L-Homocysteine + Ammonia + Pyruvate (R01286, EC 4.4.1.13). Catalysed by kynurenine---oxoglutarate transaminase / cysteine-S-conjugate beta-lyase / glutamine---phenylpyruvate transaminase: KYAT1 (100674418), KYAT3 (100676040).
- L-Homocysteine <=> L-Methionine. 5-Methyltetrahydrofolate + L-Homocysteine <=> Tetrahydrofolate + L-Methionine (R00946, EC 2.1.1.13). Catalysed by 5-methyltetrahydrofolate--homocysteine methyltransferase: MTR (100676705).
- Cob(II)yrinate a,c diamide <=> Adenosyl cobyrinate a,c diamide. 2 ATP + 2 Cob(II)yrinate a,c diamide + [Reduced NADPH---hemoprotein reductase] <=> 2 Triphosphate + 2 Adenosyl cobyrinate a,c diamide + [Oxidized NADPH---hemoprotein reductase] (R12184, EC 2.5.1.17). Catalysed by cob(I)alamin adenosyltransferase: MMAB (100666580).
- 5-Carboxy-2-pentenoyl-CoA <=> (3S)-3-Hydroxyadipyl-CoA. 5-Carboxy-2-pentenoyl-CoA + H2O <=> (3S)-3-Hydroxyadipyl-CoA (R06942, EC 4.2.1.17). Catalysed by enoyl-CoA hydratase: ECHS1; enoyl-CoA hydratase / 3-hydroxyacyl-CoA dehydrogenase / 3,2-trans-enoyl-CoA isomerase: EHHADH; enoyl-CoA hydratase / long-chain 3-hydroxyacyl-CoA dehydrogenase: HADHA.
- (3S)-3-Hydroxyadipyl-CoA <=> 3-Oxoadipyl-CoA. (3S)-3-Hydroxyadipyl-CoA + NAD+ <=> 3-Oxoadipyl-CoA + NADH + H+ (R06941, EC 1.1.1.35). Catalysed by 3-hydroxyacyl-CoA dehydrogenase: HADH; enoyl-CoA hydratase / 3-hydroxyacyl-CoA dehydrogenase / 3,2-trans-enoyl-CoA isomerase: EHHADH.
- D-Fructose 6-phosphate <=> D-Mannose 6-phosphate. D-Mannose 6-phosphate <=> D-Fructose 6-phosphate (R00772, EC 5.3.1.8). Catalysed by mannose-6-phosphate isomerase: MPI (100667321).
- Oxaloacetate <=> L-Aspartate. L-Aspartate + 2-Oxoglutarate <=> Oxaloacetate + L-Glutamate (R00355, EC 2.6.1.1). Catalysed by aspartate aminotransferase, cytoplasmic: GOT1, GOT1L1; aspartate aminotransferase, mitochondrial: GOT2.
- Pyruvate <=> L-Alanine. L-Alanine + 2-Oxoglutarate <=> Pyruvate + L-Glutamate (R00258, EC 2.6.1.2). Catalysed by alanine transaminase: GPT (100664054), GPT2 (100668654).
- L-Glutamate <=> N-Acetyl-L-glutamate. Acetyl-CoA + L-Glutamate <=> CoA + N-Acetyl-L-glutamate (R00259, EC 2.3.1.1). Catalysed by N-acetylglutamate synthase: NAGS (100676437).
- 7,8-Dihydroneopterin 3'-triphosphate <=> 6-Carboxy-5,6,7,8-tetrahydropterin. 7,8-Dihydroneopterin 3'-triphosphate + H2O <=> 6-Carboxy-5,6,7,8-tetrahydropterin + Acetaldehyde + Triphosphate (R09959, EC 4.1.2.50). Catalysed by 6-pyruvoyltetrahydropterin/6-carboxytetrahydropterin synthase: PTS.
- Acetate <=> Acetyl-CoA. ATP + Acetate + CoA <=> AMP + Diphosphate + Acetyl-CoA (R00235, EC 6.2.1.1). Catalysed by acetyl-CoA synthetase: ACSS2 (100666460), ACSS1 (100671469).
- 2-Oxo-3-hydroxy-4-phosphobutanoate <=> O-Phospho-4-hydroxy-L-threonine. O-Phospho-4-hydroxy-L-threonine + 2-Oxoglutarate <=> 2-Oxo-3-hydroxy-4-phosphobutanoate + L-Glutamate (R05085, EC 2.6.1.52). Catalysed by phosphoserine aminotransferase: PSAT1.
- Pyridoxine phosphate <=> Pyridoxal phosphate. Pyridoxine phosphate + Oxygen <=> Hydrogen peroxide + Pyridoxal phosphate (R00278, EC 1.4.3.5). Catalysed by pyridoxamine 5'-phosphate oxidase: PNPO (100675391).
- Thiamin monophosphate <=> Thiamine. Thiamin monophosphate + H2O <=> Thiamine + Orthophosphate (R02135, EC 3.1.3.1, 3.1.3.2). Catalysed by alkaline phosphatase: ALPI, ALPL; low molecular weight phosphotyrosine protein phosphatase: ACP1 (100658212).
- Thiamine <=> Thiamin diphosphate. ATP + Thiamine <=> AMP + Thiamin diphosphate (R00619, EC 2.7.6.2). Catalysed by thiamine pyrophosphokinase: TPK1 (100657195).
- L-Tryptophan <=> Tryptamine. L-Tryptophan <=> Tryptamine + CO2 (R00685, EC 4.1.1.105, 4.1.1.28). Catalysed by aromatic-L-amino-acid/L-tryptophan decarboxylase: DDC.
- 2-trans,6-trans-Farnesal <=> Farnesoic acid. 2-trans,6-trans-Farnesal + NAD+ + H2O <=> Farnesoic acid + NADH + H+ (R08146, EC 1.2.1.3). Catalysed by aldehyde dehydrogenase (NAD+): ALDH2, ALDH16A1, ALDH3A2, ALDH1B1.
- L-Threonine <=> 2-Oxobutanoate. L-Threonine <=> 2-Oxobutanoate + Ammonia (R00996, EC 4.3.1.19). Catalysed by L-serine/L-threonine ammonia-lyase: SDS (100657390), SDSL (100676263).
- L-Cystathionine <=> L-Cysteine. L-Cystathionine + H2O <=> L-Cysteine + Ammonia + 2-Oxobutanoate (R01001, EC 4.4.1.1). Catalysed by cystathionine gamma-lyase: CTH (100675573).
- L-Tyrosine <=> Tyramine. L-Tyrosine <=> Tyramine + CO2 (R00736, EC 4.1.1.28). Catalysed by aromatic-L-amino-acid/L-tryptophan decarboxylase: DDC.
- Ammonia <=> L-Glutamine. ATP + L-Glutamate + Ammonia <=> ADP + Orthophosphate + L-Glutamine (R00253, EC 6.3.1.2). Catalysed by glutamine synthetase: GLUL (100673871).
- (2R)-3-Sulfolactate <=> 3-Sulfopyruvate. (2R)-3-Sulfolactate + NAD+ <=> 3-Sulfopyruvate + NADH + H+ (R07136, EC 1.1.1.37). Catalysed by malate dehydrogenase: MDH1; malate dehydrogenase: MDH2.
- N-Acetylornithine <=> L-Ornithine. N-Acetylornithine + H2O <=> Acetate + L-Ornithine (R00669, EC 3.5.1.14). Catalysed by aminoacylase: ACY1 (100663232).
- L-Aspartate <=> beta-Alanine. L-Aspartate <=> beta-Alanine + CO2 (R00489, EC 4.1.1.11, 4.1.1.15). Catalysed by glutamate decarboxylase: 100662733, GAD1, GAD2; sulfinoalanine decarboxylase / aspartate 1-decarboxylase: CSAD (100660831), GADL1 (100667416).
- (GalNAc)2 (GlcA)1 (LIdoA)1 (S)3 <=> (GalNAc)2 (GlcA)1 (LIdoA)1 (S)2. G13041 + H2O <=> G13042 + Sulfate (R07821, EC 3.1.6.13). Catalysed by iduronate 2-sulfatase: IDS.
- Acetoacetate <=> (R)-3-Hydroxybutanoate. (R)-3-Hydroxybutanoate + NAD+ <=> Acetoacetate + NADH + H+ (R01361, EC 1.1.1.30). Catalysed by 3-hydroxybutyrate dehydrogenase: BDH1 (100670904).
- Sarcosine <=> Glycine. Sarcosine + H2O + Oxygen <=> Glycine + Formaldehyde + Hydrogen peroxide (R00610, EC 1.5.3.1). Catalysed by sarcosine oxidase / L-pipecolate oxidase: PIPOX (100673983).
- L-Serine <=> Pyruvate. L-Serine <=> Pyruvate + Ammonia (R00220, EC 4.3.1.17, 4.3.1.19). Catalysed by L-serine/L-threonine ammonia-lyase: SDS, SDSL.
- Spermine <=> 3-Aminopropanal. Spermine + Oxygen + H2O <=> Spermidine + 3-Aminopropanal + Hydrogen peroxide (R09076, EC 1.5.3.16). Catalysed by spermine oxidase: SMOX (100671284).
- 3-Aminopropanal <=> beta-Alanine. 3-Aminopropanal + NAD+ + H2O <=> beta-Alanine + NADH + H+ (R00904, EC 1.2.1.3, 1.2.1.5). Catalysed by aldehyde dehydrogenase (NAD+): ALDH2, ALDH16A1, ALDH3A2, ALDH1B1; aldehyde dehydrogenase (NAD(P)+): 100657867, ALDH3B1 (100667345), 100667915; aldehyde dehydrogenase family 9 member A1: ALDH9A1; aldehyde dehydrogenase family 7 member A1: ALDH7A1.
- Caffeine <=> 1,7-Dimethylxanthine. Caffeine + NADPH + Oxygen + H+ <=> 1,7-Dimethylxanthine + NADP+ + Formaldehyde + H2O (R07939, EC 1.14.14.1). Catalysed by cytochrome P450 family 1 subfamily A2: 100666189.
- dTDP-glucose <=> dTDP-4-oxo-6-deoxy-D-glucose. dTDP-glucose <=> dTDP-4-oxo-6-deoxy-D-glucose + H2O (R06513, EC 4.2.1.46). Catalysed by dTDP-glucose 4,6-dehydratase: TGDS (100655726).
- N-Acetyl-alpha-D-galactosamine 1-phosphate <=> UDP-N-acetyl-D-galactosamine. UTP + N-Acetyl-alpha-D-galactosamine 1-phosphate <=> Diphosphate + UDP-N-acetyl-D-galactosamine (R10183, EC 2.7.7.83). Catalysed by UDP-N-acetylglucosamine/UDP-N-acetylgalactosamine diphosphorylase: UAP1, UAP1L1.
- Glycerone <=> Glycerone phosphate. ATP + Glycerone <=> ADP + Glycerone phosphate (R01011, EC 2.7.1.29). Catalysed by triose/dihydroxyacetone kinase / FAD-AMP lyase (cyclizing): TKFC (100655773).
- L-Arginine <=> Agmatine. L-Arginine <=> Agmatine + CO2 (R00566, EC 4.1.1.19). Catalysed by arginine decarboxylase: AZIN2 (100660589).
- (S)-Malate <=> Pyruvate + CO2. (S)-Malate + NADP+ <=> Pyruvate + CO2 + NADPH + H+ (R00216, EC 1.1.1.40). Catalysed by malate dehydrogenase (oxaloacetate-decarboxylating)(NADP+): ME1 (100658351), ME3 (100674466).
- Sulfate <=> Adenylyl sulfate. ATP + Sulfate <=> Diphosphate + Adenylyl sulfate (R00529, EC 2.7.7.4). Catalysed by 3'-phosphoadenosine 5'-phosphosulfate synthase: PAPSS2 (100659704), PAPSS1 (100666171).
- Adenylyl sulfate <=> 3'-Phosphoadenylyl sulfate. ATP + Adenylyl sulfate <=> ADP + 3'-Phosphoadenylyl sulfate (R00509, EC 2.7.1.25). Catalysed by 3'-phosphoadenosine 5'-phosphosulfate synthase: PAPSS2, PAPSS1.
- 2,5-Dioxopentanoate <=> 2-Oxoglutarate. 2,5-Dioxopentanoate + NADP+ + H2O <=> 2-Oxoglutarate + NADPH + H+ (R00264, EC 1.2.1.3). Catalysed by aldehyde dehydrogenase (NAD+): ALDH2, ALDH16A1, ALDH3A2, ALDH1B1.
- Phenylpyruvate <=> L-Phenylalanine. L-Phenylalanine + 2-Oxoglutarate <=> Phenylpyruvate + L-Glutamate (R00694, EC 2.6.1.1, 2.6.1.5). Catalysed by tyrosine aminotransferase: TAT; aspartate aminotransferase, cytoplasmic: GOT1, GOT1L1; aspartate aminotransferase, mitochondrial: GOT2.
- alpha-D-Glucose 6-phosphate <=> D-Glucose 1-phosphate. D-Glucose 1-phosphate <=> alpha-D-Glucose 6-phosphate (R00959, EC 5.4.2.2). Catalysed by phosphoglucomutase: PGM1; phosphoglucomutase / phosphopentomutase: PGM2 (100671091).
- L-Glutamate 5-semialdehyde <=> L-Glutamate. L-Glutamate 5-semialdehyde + NADP+ + H2O <=> L-Glutamate + NADPH + H+ (R13148, EC 1.2.1.88). Catalysed by 1-pyrroline-5-carboxylate dehydrogenase: ALDH4A1 (100674628).
- D-Mannose 6-phosphate <=> 3-Deoxy-D-glycero-D-galacto-non-2-ulopyranosonate 9-phosphate. Phosphoenolpyruvate + D-Mannose 6-phosphate + H2O <=> 3-Deoxy-D-glycero-D-galacto-non-2-ulopyranosonate 9-phosphate + Orthophosphate (R11439, EC 2.5.1.132). Catalysed by sialic acid synthase: NANS.
- 3-Deoxy-D-glycero-D-galacto-non-2-ulopyranosonate <=> CMP-3-deoxy-D-glycero-D-galacto-non-2-ulopyranosonate. CTP + 3-Deoxy-D-glycero-D-galacto-non-2-ulopyranosonate <=> Diphosphate + CMP-3-deoxy-D-glycero-D-galacto-non-2-ulopyranosonate (R11441, EC 2.7.7.92). Catalysed by N-acylneuraminate/3-deoxy-D-glycero-D-galacto-nononate cytidylyltransferase: CMAS.
- UDP-glucuronate <=> UDP-D-xylose. UDP-glucuronate <=> UDP-D-xylose + CO2 (R01384, EC 4.1.1.35). Catalysed by UDP-glucuronate decarboxylase: UXS1 (100660689).
- myo-Inositol <=> D-Glucuronate. myo-Inositol + Oxygen <=> D-Glucuronate + H2O (R01184, EC 1.13.99.1). Catalysed by inositol oxygenase: MIOX (100655522).
- N-Acetyl-D-glucosamine <=> N-Acetyl-D-glucosamine 6-phosphate. ATP + N-Acetyl-D-glucosamine <=> ADP + N-Acetyl-D-glucosamine 6-phosphate (R01201, EC 2.7.1.59). Catalysed by N-acetylglucosamine kinase: NAGK (100667033).
- L-Ornithine <=> Putrescine. L-Ornithine <=> Putrescine + CO2 (R00670, EC 4.1.1.17). Catalysed by ornithine decarboxylase: ODC1 (100665516).
- Lc3Cer <=> Paragloboside. UDP-D-galactose + Lc3Cer <=> UDP + Paragloboside (R05977, EC 2.4.1.275, 2.4.1.-). Catalysed by beta-1,4-galactosyltransferase 1: B4GALT1; beta-1,4-galactosyltransferase 2: B4GALT2; beta-1,4-galactosyltransferase 3: 100666904, B4GALT3; beta-1,4-galactosyltransferase 4: B4GALT4 (100662008).
- Hexadecanoic acid <=> Palmitoyl-CoA. ATP + Hexadecanoic acid + CoA <=> AMP + Palmitoyl-CoA + Diphosphate (R01280, EC 6.2.1.3). Catalysed by long-chain-fatty-acid---CoA ligase: ACSL5 (100656393), ACSL3 (100657037), ACSL4 (100670254), ACSL1 (100675480), ACSL6 (100675620); long-chain-fatty-acid---CoA ligase: ACSBG2 (100658062), ACSBG1 (100675671).
- Ubiquinone + NADH + H+ => Ubiquinol + NAD+. Ubiquinone + NADH + H+ + 4 H+ <=> Ubiquinol + NAD+ + 4 H+ (R11945, EC 7.1.1.2). Catalysed by NADH-ubiquinone oxidoreductase chain 1: ND1 (808794); NADH-ubiquinone oxidoreductase chain 2: ND2 (808792); NADH-ubiquinone oxidoreductase chain 3: ND3 (808786); NADH-ubiquinone oxidoreductase chain 4: ND4 (808784); NADH-ubiquinone oxidoreductase chain 4L: ND4L (808785); NADH-ubiquinone oxidoreductase chain 5: ND5 (808793); NADH-ubiquinone oxidoreductase chain 6: ND6 (808795); NADH dehydrogenase (ubiquinone) Fe-S protein 1: NDUFS1 (100677530); NADH dehydrogenase (ubiquinone) Fe-S protein 2: NDUFS2 (100654713); NADH dehydrogenase (ubiquinone) Fe-S protein 3: NDUFS3 (100671569); NADH dehydrogenase (ubiquinone) Fe-S protein 7: NDUFS7 (100677129); NADH dehydrogenase (ubiquinone) Fe-S protein 8: NDUFS8 (100671885); NADH dehydrogenase (ubiquinone) flavoprotein 1: NDUFV1 (100669323); NADH dehydrogenase (ubiquinone) flavoprotein 2: NDUFV2 (100673749).
- Ubiquinone + Succinate <=> Ubiquinol + Fumarate (R13223, EC 1.3.5.1). Catalysed by succinate dehydrogenase (ubiquinone) flavoprotein subunit: SDHA; succinate dehydrogenase (ubiquinone) iron-sulfur subunit: SDHB.
- D-Ribose 5-phosphate <=> 5-Phospho-alpha-D-ribose 1-diphosphate. ATP + D-Ribose 5-phosphate <=> AMP + 5-Phospho-alpha-D-ribose 1-diphosphate (R01049, EC 2.7.6.1). Catalysed by ribose-phosphate pyrophosphokinase: PRPS1L1 (100663682), PRPS2 (100669208), PRPS1 (100672450).
- (Glc)3 (GlcNAc)2 (Man)9 (PP-Dol)1 + Protein asparagine <=> Dolichyl diphosphate + (Glc)3 (GlcNAc)2 (Man)9 (Asn)1. Protein asparagine + G00008 <=> Dolichyl diphosphate + G00009 (R05976, EC 2.4.99.18). Catalysed by dolichyl-diphosphooligosaccharide---protein glycosyltransferase subunit 4: OST4 (100653938), 100655750; dolichyl-diphosphooligosaccharide---protein glycosyltransferase: STT3A (100658795), STT3B (100667133); dolichyl-diphosphooligosaccharide---protein glycosyltransferase subunit 1 (ribophorin I): RPN1 (100673763); dolichyl-diphosphooligosaccharide---protein glycosyltransferase subunit 2 (ribophorin II): RPN2 (100674620); dolichyl-diphosphooligosaccharide---protein glycosyltransferase subunit DAD1/OST2: DAD1 (100668954); dolichyl-diphosphooligosaccharide---protein glycosyltransferase subunit DDOST/WBP1: DDOST (100669768).
- ADP + Orthophosphate <=> ATP + H2O. ATP + H2O <=> ADP + Orthophosphate (R00086, EC 3.6.1.15, 3.6.1.5, 3.6.1.-). Catalysed by adenosinetriphosphatase: ENTPD2 (100665482); apyrase: ENTPD8 (100660160), ENTPD3 (100668440), ENTPD1 (100671741); nucleoside-triphosphatase: NTPCR (100661911).
- Malonyl-[acyl-carrier protein] + Hexadecanoyl-[acp] <=> 3-Oxostearoyl-[acp]. Hexadecanoyl-[acp] + Malonyl-[acyl-carrier protein] <=> 3-Oxostearoyl-[acp] + Acyl-carrier protein + CO2 (R07762, EC 2.3.1.179, 2.3.1.199). Catalysed by 3-oxoacyl-[acyl-carrier-protein] synthase II: OXSM; elongation of very long chain fatty acids protein 6: ELOVL6 (100661059).
- Octanoyl-[acp] <=> Octanoic acid. Octanoyl-[acp] + H2O <=> Acyl-carrier protein + Octanoic acid (R08157, EC 3.1.2.21). Catalysed by medium-chain acyl-[acyl-carrier-protein] hydrolase: OLAH.
- Decanoyl-[acp] <=> Decanoic acid. Decanoyl-[acp] + H2O <=> Acyl-carrier protein + Decanoic acid (R08158, EC 3.1.2.21). Catalysed by medium-chain acyl-[acyl-carrier-protein] hydrolase: OLAH.
- Tetradecanoyl-[acp] <=> Tetradecanoic acid. Tetradecanoyl-[acp] + H2O <=> Acyl-carrier protein + Tetradecanoic acid (R08159, EC 3.1.2.14). Catalysed by fatty acid synthase, animal type: FASN.
- Hexadecanoyl-[acp] <=> Hexadecanoic acid. Hexadecanoyl-[acp] + H2O <=> Acyl-carrier protein + Hexadecanoic acid (R01706, EC 2.3.1.85). Catalysed by fatty acid synthase, animal type: FASN.
- Hexadecanoic acid <=> Palmitoyl-CoA. Palmitoyl-CoA + H2O <=> CoA + Hexadecanoic acid (R01274, EC 3.1.2.2, 3.1.2.22). Catalysed by acyl-coenzyme A thioesterase 1/2/4: 100670605, ACOT4 (100670886); palmitoyl-protein thioesterase: 100665656, PPT1 (100671106); acyl-coenzyme A thioesterase 7: ACOT7 (100667124).
- Palmitoyl-CoA + Retinol <=> CoA + Retinyl palmitate (R02367, EC 2.3.1.76). Catalysed by diacylglycerol O-acyltransferase 2-like protein 4: AWAT2 (100669668).
- Links Retinyl palmitate and Hexadecanoic acid + Retinol. Retinyl palmitate + H2O <=> Retinol + Hexadecanoic acid (R02368, EC 3.1.1.-). Catalysed by patatin-like phospholipase domain-containing protein 4: PNPLA4 (100659288).
- Retinol <=> Retinal. Retinol + NAD+ <=> Retinal + NADH + H+ (R02124, EC 1.1.1.1, 1.1.1.105). Catalysed by S-(hydroxymethyl)glutathione dehydrogenase / alcohol dehydrogenase: 100670136; retinol dehydrogenase / 3alpha-hydroxysteroid dehydrogenase: DHRS9; retinol dehydrogenase 16: 100674577; 17beta-estradiol 17-dehydrogenase / all-trans-retinol dehydrogenase (NAD+) / 3alpha(17beta)-hydroxysteroid dehydrogenase (NAD+): 100657790; alcohol dehydrogenase 1/7: 100657066, 100657356, 100657924, 100658488, 100658769; alcohol dehydrogenase 6: 100673473; all-trans-retinol dehydrogenase (NAD+): SDR16C5 (100653594); dehydrogenase/reductase SDR family member 7C: DHRS7C (100676446).
- Retinoate <=> all-trans-4-Hydroxyretinoic acid. Retinoate + [Reduced NADPH---hemoprotein reductase] + Oxygen <=> all-trans-4-Hydroxyretinoic acid + [Oxidized NADPH---hemoprotein reductase] + H2O (R08392, EC 1.14.14.1, 1.14.14.-). Catalysed by cytochrome P450 family 1 subfamily A1: 100665901; cytochrome P450 family 1 subfamily A2: 100666189; cytochrome P450 family 2 subfamily B: 100667350, 100677786; cytochrome P450 family 2 subfamily C: 100666635, 100675653, 100676133, 100676880; cytochrome P450 family 2 subfamily S1: 100653793; cytochrome P450 family 2 subfamily W1: 100676533; cytochrome P450 family 26 subfamily A: 100654869; cytochrome P450 family 26 subfamily B: 100676717; cytochrome P450 family 26 subfamily C: 100675746.
- Retinal <=> Retinoate. Retinal + Oxygen + H2O <=> Retinoate + Hydrogen peroxide (R02125, EC 1.2.3.1). Catalysed by aldehyde oxidase: 100662726, 100665003, 100665288, AOX1 (100665571).
- Links Retinol and Retinyl ester. Acyl-CoA + Retinol <=> CoA + Retinyl ester (R02366, EC 2.3.1.76). Catalysed by diacylglycerol O-acyltransferase 2-like protein 4: AWAT2.
- Links Retinyl ester and 11-cis-Retinol. Retinyl ester + H2O <=> 11-cis-Retinol + Fatty acid (R08388, EC 3.1.1.64). Catalysed by retinoid isomerohydrolase / lutein isomerase: RPE65 (100664258).
- 11-cis-Retinol <=> 11-cis-Retinyl palmitate. Palmitoylphosphatidylcholine + 11-cis-Retinol <=> 11-cis-Retinyl palmitate + 2-Acyl-sn-glycero-3-phosphocholine (R08389, EC 2.3.1.135). Catalysed by phosphatidylcholine-retinol O-acyltransferase: LRAT (100667142).
- Retinol <=> Retinal. Retinol + NADP+ <=> Retinal + NADPH + H+ (R08379, EC 1.1.1.300, 1.1.1.-). Catalysed by short-chain dehydrogenase/reductase 3: DHRS3 (100656973); dehydrogenase/reductase SDR family member 4: 100675986; retinol dehydrogenase 8: RDH8 (100664095); retinol dehydrogenase 10: RDH10 (100653637); retinol dehydrogenase 11: RDH11 (100664643); retinol dehydrogenase 12: RDH12 (100659620); retinol dehydrogenase 13: RDH13 (100668990).
- Links Retinol and Retinyl ester. Phosphatidylcholine + Retinol <=> 2-Acyl-sn-glycero-3-phosphocholine + Retinyl ester (R08387, EC 2.3.1.135). Catalysed by phosphatidylcholine-retinol O-acyltransferase: LRAT.
- CoA <=> Acyl-carrier protein. CoA + Apo-[acyl-carrier protein] <=> Adenosine 3',5'-bisphosphate + Acyl-carrier protein (R01625, EC 2.7.8.-). Catalysed by 4'-phosphopantetheinyl transferase: AASDHPPT (100662503).
- Pantetheine 4'-phosphate <=> Dephospho-CoA. Dephospho-CoA + H2O <=> Pantetheine 4'-phosphate + AMP (R03036, EC 3.6.1.9). Catalysed by ectonucleotide pyrophosphatase/phosphodiesterase family member 1/3: ENPP1 (100671424), ENPP3 (100675424).
- Acetyl-CoA <=> Malonyl-CoA. Malonyl-CoA <=> Acetyl-CoA + CO2 (R00233, EC 4.1.1.9). Catalysed by malonyl-CoA decarboxylase: MLYCD (100658143).
- Malonyl-CoA <=> Very-long-chain 3-oxoacyl-CoA. Very-long-chain acyl-CoA + Malonyl-CoA <=> Very-long-chain 3-oxoacyl-CoA + CO2 + CoA (R10825, EC 2.3.1.199). Catalysed by elongation of very long chain fatty acids protein 6: ELOVL6; elongation of very long chain fatty acids protein 2: ELOVL2 (100677669); elongation of very long chain fatty acids protein 5: ELOVL5 (100669438); elongation of very long chain fatty acids protein 1: ELOVL1 (100667896); elongation of very long chain fatty acids protein 3: ELOVL3 (100662376); elongation of very long chain fatty acids protein 4: ELOVL4 (100654940); elongation of very long chain fatty acids protein 7: ELOVL7 (100657711).
- Acetoacetyl-CoA <=> Acetoacetate. Succinyl-CoA + Acetoacetate <=> Succinate + Acetoacetyl-CoA (R00410, EC 2.8.3.5). Catalysed by 3-oxoacid CoA-transferase: OXCT1 (100669554), 104846362, OXCT2 (104846363).
- Acetoacetyl-CoA <=> Acetoacetate. ATP + Acetoacetate + CoA <=> AMP + Diphosphate + Acetoacetyl-CoA (R01357, EC 6.2.1.16). Catalysed by acetoacetyl-CoA synthetase: AACS (100670937).
- Cholesterol <=> Cholesterol sulfate. Cholesterol + Sulfate <=> Cholesterol sulfate + H2O (R08941, EC 3.1.6.2). Catalysed by steryl-sulfatase: STS (100659001).
- Cholesterol <=> Cholesterol sulfate. Cholesterol + 3'-Phosphoadenylyl sulfate <=> Cholesterol sulfate + Adenosine 3',5'-bisphosphate (R08977, EC 2.8.2.2). Catalysed by alcohol sulfotransferase: SULT2B1 (100677254).
- 3alpha,7alpha-Dihydroxy-5beta-cholestane <=> 3alpha,7alpha,12alpha-Trihydroxy-5beta-cholestane. 3alpha,7alpha-Dihydroxy-5beta-cholestane + [Reduced NADPH---hemoprotein reductase] + Oxygen <=> 3alpha,7alpha,12alpha-Trihydroxy-5beta-cholestane + [Oxidized NADPH---hemoprotein reductase] + H2O (R07204, EC 1.14.14.139). Catalysed by sterol 12-alpha-hydroxylase: 100665029.
- Chenodeoxycholoyl-CoA <=> Chenodeoxycholate. Chenodeoxycholoyl-CoA + AMP + Diphosphate <=> Chenodeoxycholate + CoA + ATP (R08743, EC 6.2.1.7). Catalysed by solute carrier family 27 (fatty acid transporter), member 5: SLC27A5.
- Episterol <=> 5,7,24(28)-Ergostatrienol. Episterol + 2 Ferrocytochrome b5 + Oxygen + 2 H+ <=> 5,7,24(28)-Ergostatrienol + 2 Ferricytochrome b5 + 2 H2O (R07505). Catalysed by Delta7-sterol 5-desaturase: SC5D.
- 24-Methylenecholesterol <=> 24-epi-Campesterol. 24-Methylenecholesterol + NADPH + H+ <=> 24-epi-Campesterol + NADP+ (R11096, EC 1.3.1.-). Catalysed by Delta24-sterol reductase: DHCR24.
- Carnosine <=> beta-Alanyl-N(pi)-methyl-L-histidine. S-Adenosyl-L-methionine + Carnosine <=> S-Adenosyl-L-homocysteine + beta-Alanyl-N(pi)-methyl-L-histidine (R02144, EC 2.1.1.22). Catalysed by carnosine N-methyltransferase: CARNMT1 (100674138).
- beta-Alanine <=> Carnosine. Carnosine + H2O <=> beta-Alanine + L-Histidine (R01166, EC 3.4.13.18, 3.4.13.20). Catalysed by beta-Ala-His dipeptidase: CNDP1 (100657615); cytosolic nonspecific dipeptidase: CNDP2 (100668146).
- beta-Alanine + N(pi)-Methyl-L-histidine <=> beta-Alanyl-N(pi)-methyl-L-histidine. beta-Alanyl-N(pi)-methyl-L-histidine + H2O <=> beta-Alanine + N(pi)-Methyl-L-histidine (R03288, EC 3.4.13.20). Catalysed by beta-Ala-His dipeptidase: CNDP1.
- 3-Oxopropanoate <=> beta-Alanine. beta-Alanine + 2-Oxoglutarate <=> 3-Oxopropanoate + L-Glutamate (R00908, EC 2.6.1.19). Catalysed by 4-aminobutyrate aminotransferase / (S)-3-amino-2-methylpropionate transaminase: ABAT.
- Propanoyl-CoA <=> (S)-Methylmalonyl-CoA. (S)-Methylmalonyl-CoA <=> Propanoyl-CoA + CO2 (R00923, EC 4.1.1.-). Catalysed by ethylmalonyl-CoA/methylmalonyl-CoA decarboxylase: ECHDC1 (100657207).
- Methylmalonate <=> (R)-Methylmalonyl-CoA. Methylmalonate + CoA + ATP <=> (R)-Methylmalonyl-CoA + AMP + Diphosphate (R03383, EC 6.2.1.-). Catalysed by malonyl-CoA/methylmalonyl-CoA synthetase: ACSF3 (100665435).
- Propanoyl-CoA <=> 2-Methylacetoacetyl-CoA. Propanoyl-CoA + Acetyl-CoA <=> CoA + 2-Methylacetoacetyl-CoA (R00927, EC 2.3.1.16). Catalysed by acetyl-CoA acyltransferase 2: ACAA2; acetyl-CoA acyltransferase: HADHB; acetyl-CoA acyltransferase 1: ACAA1.
- Propanoyl-CoA <=> Enzyme N6-(S-propyldihydrolipoyl)lysine. Propanoyl-CoA + Enzyme N6-(dihydrolipoyl)lysine <=> CoA + Enzyme N6-(S-propyldihydrolipoyl)lysine (R10998, EC 2.3.1.168). Catalysed by 2-oxoisovalerate dehydrogenase E2 component (dihydrolipoyl transacylase): DBT.
- L-Glutamate <=> L-Glutamine. L-Glutamine + H2O <=> L-Glutamate + Ammonia (R00256, EC 3.5.1.2, 6.3.5.5). Catalysed by glutaminase: GLS (100668982), GLS2 (100673149); carbamoyl-phosphate synthase / aspartate carbamoyltransferase / dihydroorotase: CAD.
- 2-Oxoglutaramate <=> 2-Oxoglutarate. 2-Oxoglutaramate + H2O <=> 2-Oxoglutarate + Ammonia (R00269, EC 3.5.1.3). Catalysed by omega-amidase: NIT2 (100666207).

Name of this pathway: Metabolic pathways - Loxodonta africana (African savanna elephant)
KEGG pathway lav01100
